Achromobacter xylosoxidans GCA_001957055.1 (cristalzucsd/Achromobacter_xylosoxidans): Valine, leucine, and isoleucine metabolism
Organism: Achromobacter xylosoxidans
16 reactions and 21 genes.
The model file names no subsystems; reactions are grouped by the subsystem or pathway that their identifiers have in BiGG, VMH, KEGG or MetaCyc, so a group may be only a fragment of its pathway.

1. 3-isopropylmalate dehydrogenase, EC 1.1.1.85
   NAD+ + 3-Carboxy-2-hydroxy-4-methylpentanoate => H+ + NADH + 3-Carboxy-4-methyl-2-oxopentanoate  (cytoplasm)
   Genes: G_OMG79552__46__1 [OMG79552.1] or G_OMG83559__46__1 [OMG83559.1]

2. 2-Oxo-4-methyl-3-carboxypentanoate decarboxylation, EC 1.1.1.85
   H+ + 3-Carboxy-4-methyl-2-oxopentanoate => 4-Methyl-2-oxopentanoate + CO2  (cytoplasm)
   Genes: G_OMG79552__46__1 [OMG79552.1]

3. Leucine transaminase, EC 2.6.1.42, 2.6.1.6, 2.6.1.67
   4-Methyl-2-oxopentanoate + L-Glutamate <=> 2-Oxoglutarate + L-Leucine  (cytoplasm)
   Genes: G_OMG76527__46__1 [OMG76527.1] or G_OMG87247__46__1 [OMG87247.1]

4. Isoleucine transaminase, EC 2.6.1.42
   2-Oxoglutarate + L-Isoleucine <=> L-Glutamate + (S)-3-Methyl-2-oxopentanoate  (cytoplasm)
   Genes: G_OMG76527__46__1 [OMG76527.1] or G_OMG87247__46__1 [OMG87247.1]

5. Valine transaminase, EC 2.6.1.42, 2.6.1.6
   2-Oxoglutarate + L-Valine <=> L-Glutamate + 3-Methyl-2-oxobutanoate  (cytoplasm)
   Genes: G_OMG84117__46__1 [OMG84117.1] or G_OMG76527__46__1 [OMG76527.1] or G_OMG76527__46__1 [OMG76527.1]

6. 2-isopropylmalate synthase, EC 2.3.3.13
   Acetyl-CoA + 3-Methyl-2-oxobutanoate + H2O => H+ + 3-Carboxy-3-hydroxy-4-methylpentanoate + CoA  (cytoplasm)
   Genes: G_OMG77198__46__1 [OMG77198.1] or G_OMG84348__46__1 [OMG84348.1]

7. 2-isopropylmalate hydratase, EC 4.2.1.33
   2-Isopropylmaleate + H2O <=> 3-Carboxy-3-hydroxy-4-methylpentanoate  (cytoplasm)
   Genes: (G_OMG84040__46__1 [OMG84040.1] or G_OMG79550__46__1 [OMG79550.1]) and (G_OMG79551__46__1 [OMG79551.1] or G_OMG84039__46__1 [OMG84039.1])

8. Valine-pyruvate aminotransferase, EC 2.6.1.66
   3-Methyl-2-oxobutanoate + L-Alanine <=> L-Valine + Pyruvate  (cytoplasm)
   Genes: G_OMG88748__46__1 [OMG88748.1]

9. 2-aceto-2-hydroxybutanoate synthase, EC 2.2.1.6
   H+ + 2-Oxobutanoate + Pyruvate => (S)-2-Aceto-2-hydroxybutanoate + CO2  (cytoplasm)
   Genes: (G_OMG87383__46__1 [OMG87383.1] or G_OMG87383__46__1 [OMG87383.1]) and G_OMG87382__46__1 [OMG87382.1]

10. Ketol-acid reductoisomerase (2-Acetolactate), EC 1.1.1.86
   H+ + (S)-2-Aceto-2-hydroxybutanoate + NADPH <=> NADP+ + (R)-2,3-Dihydroxy-3-methylpentanoate  (cytoplasm)
   Genes: G_OMG87381__46__1 [OMG87381.1]

11. Dihydroxy-acid dehydratase (2,3-dihydroxy-3-methylpentanoate), EC 4.2.1.9
   (R)-2,3-Dihydroxy-3-methylpentanoate => H2O + (S)-3-Methyl-2-oxopentanoate  (cytoplasm)
   Genes: G_OMG85350__46__1 [OMG85350.1] or G_OMG82644__46__1 [OMG82644.1] or G_OMG84349__46__1 [OMG84349.1]

12. Acetolactate synthase, EC 2.2.1.6
   H+ + 2 Pyruvate => (S)-2-Acetolactate + CO2  (cytoplasm)
   Genes: (G_OMG87383__46__1 [OMG87383.1] or G_OMG87383__46__1 [OMG87383.1]) and G_OMG87382__46__1 [OMG87382.1]

13. Ketol-acid reductoisomerase (2,3-dihydroxy-3-methylbutanoate), EC 1.1.1.86, 1.1.1.383
   (R)-2,3-Dihydroxy-3-methylbutanoate + NADP+ <=> H+ + (S)-2-Acetolactate + NADPH  (cytoplasm)
   Genes: G_OMG87381__46__1 [OMG87381.1]

14. Dihydroxy-acid dehydratase (2,3-dihydroxy-3-methylbutanoate), EC 4.2.1.9
   (R)-2,3-Dihydroxy-3-methylbutanoate => 3-Methyl-2-oxobutanoate + H2O  (cytoplasm)
   Genes: G_OMG85350__46__1 [OMG85350.1] or G_OMG82644__46__1 [OMG82644.1] or G_OMG84349__46__1 [OMG84349.1]

15. 3-isopropylmalate dehydratase, EC 4.2.1.33
   3-Carboxy-2-hydroxy-4-methylpentanoate <=> 2-Isopropylmaleate + H2O  (cytoplasm)
   Genes: (G_OMG79550__46__1 [OMG79550.1] or G_OMG84040__46__1 [OMG84040.1]) and (G_OMG79551__46__1 [OMG79551.1] or G_OMG84039__46__1 [OMG84039.1])

16. L-threonine deaminase, EC 4.3.1.19
   L-Threonine => Ammonium + 2-Oxobutanoate  (cytoplasm)
   Genes: G_OMG87375__46__1 [OMG87375.1] or G_OMG82794__46__1 [OMG82794.1] or G_OMG85010__46__1 [OMG85010.1]

Genes: G_OMG76527__46__1, G_OMG87247__46__1, G_OMG84117__46__1, G_OMG84040__46__1, G_OMG79550__46__1, G_OMG79551__46__1, G_OMG84039__46__1, G_OMG87383__46__1, G_OMG87382__46__1, G_OMG85350__46__1, G_OMG82644__46__1, G_OMG84349__46__1, G_OMG79552__46__1, G_OMG83559__46__1, G_OMG77198__46__1, G_OMG84348__46__1, G_OMG87375__46__1, G_OMG82794__46__1, G_OMG85010__46__1, G_OMG88748__46__1, G_OMG87381__46__1